AGORA2 Clostridium sp D5: Pentose and glucuronate interconversions
Organism: Clostridium sp D5
8 reactions and 14 genes.

1. arabinose-5-phosphate isomerase (A5PISO), EC 5.3.1.13
   D-ribulose 5-phosphate(2-) ⇌ D-Arabinose 5-phosphate  (cytosol)
   Genes: HMPREF0240_RS03840

2. L-arabinitol:NADP oxidoreductase (ABTOXy), EC 1.1.1.21
   L-arabinitol + Nicotinamide adenine dinucleotide phosphate ⇌ L-arabinose + proton + Nicotinamide adenine dinucleotide phosphate - reduced  (cytosol)
   Genes: HMPREF0240_RS01195

3. L-arabinose isomerase (ARAI), EC 5.3.1.4
   L-arabinose ⇌ L-Ribulose  (cytosol)
   Genes: HMPREF0240_RS01385

4. 2-dehydro-3-deoxygluconokinase (DDGLK), EC 2.7.1.178, 2.7.1.45
   2-Dehydro-3-deoxy-D-gluconate + ATP → 2-Dehydro-3-deoxy-D-gluconate 6-phosphate + ADP + proton  (cytosol)
   Genes: HMPREF0240_RS12295 or HMPREF0240_RS12365

5. Lacaldehyde reductase (R-propane-1,2-diol forming), NADPH (LCARRy), EC 1.1.1.21
   proton + (R)-lactaldehyde + Nicotinamide adenine dinucleotide phosphate - reduced ⇌ (R)-propane-1,2-diol + Nicotinamide adenine dinucleotide phosphate  (cytosol)
   Genes: HMPREF0240_RS13025

6. L-ribulose-phosphate 4-epimerase (RBP4E), EC 5.1.3.4
   L-Ribulose 5-phosphate ⇌ D-xylulose 5-phosphate(2-)  (cytosol)
   Genes: HMPREF0240_RS00590 or HMPREF0240_RS01380 or HMPREF0240_RS03610

7. Rhamnulokinase (RMK2), EC 2.7.1.5
   ATP + L-xylulose ⇌ ADP + proton + L-Xylulose 1-phosphate  (cytosol)
   Genes: HMPREF0240_RS00160 or HMPREF0240_RS12915 or HMPREF0240_RS19820 or HMPREF0240_RS02870 or HMPREF0240_RS18620

8. UDPglucoseNAD+ oxidoreductase (UDPGDr), EC 1.1.1.22
   Water + 2 Nicotinamide adenine dinucleotide + UDPglucose ⇌ 3 proton + 2 Nicotinamide adenine dinucleotide - reduced + UDP-D-glucuronate  (cytosol)